One subsystem of Reduced_model_CF_ZeLa_P2_Bio147 (LewisLabUCSD/iCHO3K), a genome-scale metabolic model of an organism or community that the file does not name: 1278 reactions and 122 genes (part 7 of 8).

980. 3-hydroxyacyl-CoA dehydrogenase (n-3,C22:5)
   nicotinamide adenine dinucleotide + 3(s)-hydroxy-docosa-7,10,13,16,19-all-cis-pentaenoyl-coa → proton + nicotinamide adenine dinucleotide - reduced + 3-oxo-docosa-7,10,13,16,19-all-cis-pentaenoyl-coa  (peroxisome)
   Genes: Hsd17b4 or Ehhadh

981. acetyl-CoA C-acyltransferase (n-3,C22:5)
   coenzyme a + 3-oxo-docosa-7,10,13,16,19-all-cis-pentaenoyl-coa → acetyl-coa + timnodonyl coenzyme a  (peroxisome)
   Genes: LOC100754813 or LOC100753943

982. fatty acyl-CoA desaturase (n-C22:5CoA -> n-C22:6CoA)
   o2 + proton + nicotinamide adenine dinucleotide - reduced + clupanodonyl coa → 2 h2o + nicotinamide adenine dinucleotide + cervonyl coenzyme a  (peroxisome)
   Genes: Fads2 or Fads3

983. Beta oxidation of long chain fatty acid
   h2o + o2 + coenzyme a + nicotinamide adenine dinucleotide + tetracosapentaenoyl coenzyme a, n-6 → hydrogen peroxide + proton + acetyl-coa + nicotinamide adenine dinucleotide - reduced + docosa-4,7,10,13,16-pentaenoyl coenzyme a  (peroxisome)
   Genes: Acox1 and (Hsd17b4 or Ehhadh) and (Scp2 or LOC100753943 or LOC100754813)

984. Beta oxidation of long chain fatty acid
   h2o + o2 + coenzyme a + nicotinamide adenine dinucleotide + tetracosahexaenoyl coenzyme a → hydrogen peroxide + proton + acetyl-coa + nicotinamide adenine dinucleotide - reduced + cervonyl coenzyme a  (peroxisome)
   Genes: Acox1 and (Hsd17b4 or Ehhadh) and (Scp2 or LOC100753943 or LOC100754813)

985. Beta oxidation of long chain fatty acid
   h2o + o2 + coenzyme a + nicotinamide adenine dinucleotide + hexacosanoyl coa n c260coa c47h82n7o17p3s → hydrogen peroxide + proton + acetyl-coa + nicotinamide adenine dinucleotide - reduced + Lignoceroyl coenzyme A  (peroxisome)
   Genes: Acox1 and (Hsd17b4 or Ehhadh) and (Scp2 or LOC100753943 or LOC100754813)

986. Carboxylic Acid:Coa Ligase (AMP-Forming)
   atp c10h12n5o13p3 + coenzyme a + butyrate (n-c4:0) ⇌ amp c10h12n5o7p + diphosphate + butanoyl-coa  (cytosol)
   Genes: Acsm3 or LOC100767739 or LOC100755162

987. Long-Chain-Fatty-Acid Coenzyme A Ligase
   atp c10h12n5o13p3 + coenzyme a + 11-cis-eicosenoate ⇌ amp c10h12n5o7p + diphosphate + 11-cis-eicosenoyl-coa  (cytosol)
   Genes: Acsl4 or Acsbg1 or Acsl3 or Acsbg2 or Slc27a2 or Acsl1 or Acsl6 or Acsl5

988. Long-Chain-Fatty-Acid Coenzyme A Ligase
   coenzyme a + dodecanoic acid + atp c10h12n5o13p3 ⇌ amp c10h12n5o7p + lauroyl coenzyme a + diphosphate  (endoplasmic reticulum)
   Genes: Acsl4 or Acsbg1 or Acsl3 or Acsbg2 or Slc27a2 or Acsl1 or Acsl6 or Acsl5

989. Long-Chain-Fatty-Acid Coenzyme A Ligase
   coenzyme a + tridecanoic acid + atp c10h12n5o13p3 ⇌ amp c10h12n5o7p + tridecanoyl coenzyme a + diphosphate  (endoplasmic reticulum)
   Genes: Acsl4 or Acsbg1 or Acsl3 or Acsbg2 or Slc27a2 or Acsl1 or Acsl6 or Acsl5

990. Long-Chain-Fatty-Acid Coenzyme A Ligase
   coenzyme a + tetradecanoic acid + atp c10h12n5o13p3 ⇌ amp c10h12n5o7p + myristoyl coenzyme a + diphosphate  (endoplasmic reticulum)
   Genes: Acsl4 or Acsbg1 or Acsl3 or Acsbg2 or Slc27a2 or Acsl1 or Acsl6 or Acsl5

991. Long-Chain-Fatty-Acid Coenzyme A Ligase
   coenzyme a + 5z-tetradecenoic acid + atp c10h12n5o13p3 ⇌ amp c10h12n5o7p + (5Z)-tetradecenoyl-CoA(4-) + diphosphate  (endoplasmic reticulum)
   Genes: Acsl4 or Acsbg1 or Acsl3 or Acsbg2 or Slc27a2 or Acsl1 or Acsl6 or Acsl5

992. Long-Chain-Fatty-Acid Coenzyme A Ligase
   coenzyme a + 9e-tetradecenoic acid (n-c14:1) + atp c10h12n5o13p3 ⇌ amp c10h12n5o7p + 9e-tetradecenoyl coenzyme a + diphosphate  (endoplasmic reticulum)
   Genes: Acsl4 or Acsbg1 or Acsl3 or Acsbg2 or Slc27a2 or Acsl1 or Acsl6 or Acsl5

993. Long-Chain-Fatty-Acid Coenzyme A Ligase
   coenzyme a + 7z-tetradecenoic acid + atp c10h12n5o13p3 ⇌ amp c10h12n5o7p + cis-7-tetradecenoyl-CoA + diphosphate  (endoplasmic reticulum)
   Genes: Acsl4 or Acsbg1 or Acsl3 or Acsbg2 or Slc27a2 or Acsl1 or Acsl6 or Acsl5

994. Long-Chain-Fatty-Acid Coenzyme A Ligase
   coenzyme a + pentadecanoic acid + atp c10h12n5o13p3 ⇌ amp c10h12n5o7p + pentadecanoyl coenzyme a + diphosphate  (endoplasmic reticulum)
   Genes: Acsl4 or Acsbg1 or Acsl3 or Acsbg2 or Slc27a2 or Acsl1 or Acsl6 or Acsl5

995. Long-Chain-Fatty-Acid Coenzyme A Ligase
   coenzyme a + 7z-hexadecenoic acid + atp c10h12n5o13p3 ⇌ amp c10h12n5o7p + 7z-hexadecenoyl coenzyme a + diphosphate  (endoplasmic reticulum)
   Genes: Acsl4 or Acsbg1 or Acsl3 or Acsbg2 or Slc27a2 or Acsl1 or Acsl6 or Acsl5

996. Long-Chain-Fatty-Acid Coenzyme A Ligase
   coenzyme a + margaric acid + atp c10h12n5o13p3 ⇌ amp c10h12n5o7p + heptadecanoyl coenzyme a + diphosphate  (endoplasmic reticulum)
   Genes: Acsl4 or Acsbg1 or Acsl3 or Acsbg2 or Slc27a2 or Acsl1 or Acsl6 or Acsl5

997. Long-Chain-Fatty-Acid Coenzyme A Ligase
   coenzyme a + 10z-heptadecenoic acid + atp c10h12n5o13p3 ⇌ amp c10h12n5o7p + 10z-heptadecenoyl coenzyme a + diphosphate  (endoplasmic reticulum)
   Genes: Acsl4 or Acsbg1 or Acsl3 or Acsbg2 or Slc27a2 or Acsl1 or Acsl6 or Acsl5

998. Long-Chain-Fatty-Acid Coenzyme A Ligase
   coenzyme a + 9z-heptadecenoic acid + atp c10h12n5o13p3 ⇌ amp c10h12n5o7p + 9z-heptadecenoyl coenzyme a + diphosphate  (endoplasmic reticulum)
   Genes: Acsl4 or Acsbg1 or Acsl3 or Acsbg2 or Slc27a2 or Acsl1 or Acsl6 or Acsl5

999. Long-Chain-Fatty-Acid Coenzyme A Ligase
   coenzyme a + atp c10h12n5o13p3 + octadecanoate (n-c18:0) ⇌ amp c10h12n5o7p + diphosphate + stearoyl-coa (n-c18:0coa)  (endoplasmic reticulum)
   Genes: Acsl4 or Acsbg1 or Acsl3 or Acsbg2 or Slc27a2 or Acsl1 or Acsl6 or Acsl5

1000. fatty-acyl-CoA elongase (n-C20:0CoA)
   proton + stearoyl-coa (n-c18:0coa) + malonyl-coa → co2 + coenzyme a + 3-oxoicosanoyl-coa  (endoplasmic reticulum)
   Genes: Elovl7 or Elovl3

1001. Hydroxysteroid 17-Beta Dehydrogenase 2 (n-C20:0CoA)
   proton + nicotinamide adenine dinucleotide phosphate - reduced + 3-oxoicosanoyl-coa ⇌ nicotinamide adenine dinucleotide phosphate + 3-hydroxyeicosanoyl-coa (4-)  (endoplasmic reticulum)
   Genes: Hsd17b12

1002. Hydroxy-Acyl-CoA Dehydrogenase (n-C20:0CoA)
   3-hydroxyeicosanoyl-coa (4-) ⇌ h2o + trans-2-icosenoyl-CoA(4-)  (endoplasmic reticulum)
   Genes: Hacd3 or Hacd2 or Hacd1 or Hacd4

1003. Trans-2,3-Enoyl-CoA Reductase (n-C20:0CoA)
   proton + nicotinamide adenine dinucleotide phosphate - reduced + trans-2-icosenoyl-CoA(4-) ⇌ nicotinamide adenine dinucleotide phosphate + arachidyl coenzyme a  (endoplasmic reticulum)
   Genes: Tecr or Tecrl

1004. fatty-acyl-CoA elongase (n-C22:0CoA)
   proton + arachidyl coenzyme a + malonyl-coa → co2 + coenzyme a + 3-oxodocosanoyl-coa(4-)  (endoplasmic reticulum)
   Genes: Elovl1 or Elovl7 or Elovl3

1005. Hydroxysteroid 17-Beta Dehydrogenase 2 (n-C22:0CoA)
   proton + nicotinamide adenine dinucleotide phosphate - reduced + 3-oxodocosanoyl-coa(4-) ⇌ nicotinamide adenine dinucleotide phosphate + 3-hydroxydocosanoyl-coa (4-)  (endoplasmic reticulum)
   Genes: Hsd17b12

1006. Hydroxy-Acyl-CoA Dehydrogenase (n-C22:0CoA)
   3-hydroxydocosanoyl-coa (4-) ⇌ h2o + (2e)-docosenoyl coenzyme a  (endoplasmic reticulum)
   Genes: Hacd2 or Hacd1

1007. Trans-2,3-Enoyl-CoA Reductase (n-C22:0CoA)
   proton + nicotinamide adenine dinucleotide phosphate - reduced + (2e)-docosenoyl coenzyme a ⇌ nicotinamide adenine dinucleotide phosphate + docosanoyl coenzyme a  (endoplasmic reticulum)
   Genes: Tecr or Tecrl

1008. fatty-acyl-CoA elongase (n-C24:0CoA)
   proton + docosanoyl coenzyme a + malonyl-coa → co2 + coenzyme a + 3-oxotetracosanoyl-coa  (endoplasmic reticulum)
   Genes: Elovl1 or Elovl7 or Elovl3

1009. Hydroxysteroid 17-Beta Dehydrogenase 2 (n-C24:0CoA)
   proton + nicotinamide adenine dinucleotide phosphate - reduced + 3-oxotetracosanoyl-coa ⇌ nicotinamide adenine dinucleotide phosphate + 3-hydroxytetracosanoyl-coa  (endoplasmic reticulum)
   Genes: Hsd17b12

1010. Hydroxy-Acyl-CoA Dehydrogenase (n-C24:0CoA)
   3-hydroxytetracosanoyl-coa ⇌ h2o + (2e)-tetracosenoyl-coa  (endoplasmic reticulum)
   Genes: Hacd2 or Hacd1

1011. Trans-2,3-Enoyl-CoA Reductase (n-C24:0CoA)
   proton + nicotinamide adenine dinucleotide phosphate - reduced + (2e)-tetracosenoyl-coa ⇌ nicotinamide adenine dinucleotide phosphate + Lignoceroyl coenzyme A  (endoplasmic reticulum)
   Genes: Tecr or Tecrl

1012. fatty-acyl-CoA elongase (n-C26:0CoA)
   proton + Lignoceroyl coenzyme A + malonyl-coa → co2 + coenzyme a + 3 oxohexacosyl coa  (endoplasmic reticulum)
   Genes: Elovl1

1013. Hydroxysteroid 17-Beta Dehydrogenase 2 (n-C26:0CoA)
   proton + nicotinamide adenine dinucleotide phosphate - reduced + 3 oxohexacosyl coa ⇌ nicotinamide adenine dinucleotide phosphate + 3-hydroxyhexacosanoyl coa  (endoplasmic reticulum)
   Genes: Hsd17b12

1014. Hydroxy-Acyl-CoA Dehydrogenase (n-C26:0CoA)
   3-hydroxyhexacosanoyl coa ⇌ h2o + trans-2,3-dehydrohexacosanoyl-coa  (endoplasmic reticulum)
   Genes: Hacd2 or Hacd1

1015. Trans-2,3-Enoyl-CoA Reductase (n-C26:0CoA)
   5 proton + nicotinamide adenine dinucleotide phosphate - reduced + trans-2,3-dehydrohexacosanoyl-coa ⇌ nicotinamide adenine dinucleotide phosphate + hexacosanoyl coa n c260coa c47h82n7o17p3s  (endoplasmic reticulum)
   Genes: Tecr or Tecrl

1016. Long-Chain-Fatty-Acid Coenzyme A Ligase
   coenzyme a + Hexacosanoic acid + atp c10h12n5o13p3 ⇌ amp c10h12n5o7p + hexacosanoyl coa n c260coa c47h82n7o17p3s + diphosphate  (endoplasmic reticulum)
   Genes: Acsl4 or Acsbg1 or Acsl3 or Acsbg2 or Slc27a2 or Acsl1 or Acsl6 or Acsl5

1017. Long-Chain-Fatty-Acid Coenzyme A Ligase
   coenzyme a + lignocerate + atp c10h12n5o13p3 ⇌ amp c10h12n5o7p + Lignoceroyl coenzyme A + diphosphate  (endoplasmic reticulum)
   Genes: Acsl4 or Acsbg1 or Acsl3 or Acsbg2 or Slc27a2 or Acsl1 or Acsl6 or Acsl5

1018. Long-Chain-Fatty-Acid Coenzyme A Ligase
   coenzyme a + docosanoic acid + atp c10h12n5o13p3 ⇌ amp c10h12n5o7p + docosanoyl coenzyme a + diphosphate  (endoplasmic reticulum)
   Genes: Acsl4 or Acsbg1 or Acsl3 or Acsbg2 or Slc27a2 or Acsl1 or Acsl6 or Acsl5

1019. Long-Chain-Fatty-Acid Coenzyme A Ligase
   coenzyme a + arachidic acid + atp c10h12n5o13p3 ⇌ amp c10h12n5o7p + arachidyl coenzyme a + diphosphate  (endoplasmic reticulum)
   Genes: Acsl4 or Acsbg1 or Acsl3 or Acsbg2 or Slc27a2 or Acsl1 or Acsl6 or Acsl5

1020. Trans-2,3-Enoyl-CoA Reductase (n-C18:0CoA)
   proton + nicotinamide adenine dinucleotide phosphate - reduced + trans-octadec-2-enoyl-coa ⇌ nicotinamide adenine dinucleotide phosphate + stearoyl-coa (n-c18:0coa)  (endoplasmic reticulum)
   Genes: Tecr or Tecrl

1021. Long-Chain-Fatty-Acid Coenzyme A Ligase
   coenzyme a + elaidic acid + atp c10h12n5o13p3 ⇌ amp c10h12n5o7p + 9e-octadecenoic acid + diphosphate  (endoplasmic reticulum)
   Genes: Acsl4 or Acsbg1 or Acsl3 or Acsbg2 or Slc27a2 or Acsl1 or Acsl6 or Acsl5

1022. Long-Chain-Fatty-Acid Coenzyme A Ligase
   coenzyme a + 13z-octadecenoic acid + atp c10h12n5o13p3 ⇌ amp c10h12n5o7p + 13z-octadecenoyl coenzyme a + diphosphate  (endoplasmic reticulum)
   Genes: Acsl4 or Acsbg1 or Acsl3 or Acsbg2 or Slc27a2 or Acsl1 or Acsl6 or Acsl5

1023. Long-Chain-Fatty-Acid Coenzyme A Ligase
   coenzyme a + vaccenic acid + atp c10h12n5o13p3 ⇌ amp c10h12n5o7p + cis-vaccenoyl CoA + diphosphate  (endoplasmic reticulum)
   Genes: Acsl4 or Acsbg1 or Acsl3 or Acsbg2 or Slc27a2 or Acsl1 or Acsl6 or Acsl5

1024. Trans-2,3-Enoyl-CoA Reductase (n-C18:1CoA)
   proton + nicotinamide adenine dinucleotide phosphate - reduced + (2E,9Z)-octadecadienoyl-CoA(4-) ⇌ nicotinamide adenine dinucleotide phosphate + cis-vaccenoyl CoA  (endoplasmic reticulum)
   Genes: Tecr or Tecrl

1025. Long-Chain-Fatty-Acid Coenzyme A Ligase
   coenzyme a + linoelaidic acid (all trans c18:2) + atp c10h12n5o13p3 ⇌ amp c10h12n5o7p + 6Z,9Z-octadecadienoyl-CoA + diphosphate  (endoplasmic reticulum)
   Genes: Acsl4 or Acsbg1 or Acsl3 or Acsbg2 or Slc27a2 or Acsl1 or Acsl6 or Acsl5

1026. Long-Chain-Fatty-Acid Coenzyme A Ligase
   coenzyme a + nonadecanoic acid + atp c10h12n5o13p3 ⇌ amp c10h12n5o7p + nonadecanoyl coenzyme a + diphosphate  (endoplasmic reticulum)
   Genes: Acsl4 or Acsbg1 or Acsl3 or Acsbg2 or Slc27a2 or Acsl1 or Acsl6 or Acsl5

1027. Long-Chain-Fatty-Acid Coenzyme A Ligase
   coenzyme a + 11-cis-eicosenoate + atp c10h12n5o13p3 ⇌ amp c10h12n5o7p + 11-cis-eicosenoyl-coa + diphosphate  (endoplasmic reticulum)
   Genes: Acsl4 or Acsbg1 or Acsl3 or Acsbg2 or Slc27a2 or Acsl1 or Acsl6 or Acsl5

1028. RE3225
   proton + 11-cis-eicosenoyl-coa + malonyl-coa → co2 + coenzyme a + 3-oxo-13cis-docosenoyl-coa  (endoplasmic reticulum)
   Genes: Elovl1 or Elovl2 or Elovl3 or Elovl4 or Elovl5 or LOC100763438 or Elovl7

1029. RE3230
   proton + nicotinamide adenine dinucleotide phosphate - reduced + 3-oxo-13cis-docosenoyl-coa ⇌ nicotinamide adenine dinucleotide phosphate + 3(s)-hydroxy-13cis-docosenoyl-coa  (endoplasmic reticulum)

1030. Hydroxy-Acyl-CoA Dehydrogenase (n-C22:1CoA)
   3(s)-hydroxy-13cis-docosenoyl-coa ⇌ h2o + trans,cis-2,13-docosadienoyl-coa  (endoplasmic reticulum)
   Genes: Ehhadh

1031. RE3232
   proton + nicotinamide adenine dinucleotide phosphate - reduced + trans,cis-2,13-docosadienoyl-coa ⇌ nicotinamide adenine dinucleotide phosphate + Docosenoyl-CoA  (endoplasmic reticulum)
   Genes: Tecr

1032. fatty-acyl-CoA elongase (n-C24:1CoA)
   proton + Docosenoyl-CoA + malonyl-coa → co2 + coenzyme a + 3-oxo-docosa-7,10,13,16-all-cis-tetraenoyl-coa  (endoplasmic reticulum)
   Genes: Elovl1

1033. Hydroxysteroid 17-Beta Dehydrogenase 2 (n-C24:1CoA)
   proton + nicotinamide adenine dinucleotide phosphate - reduced + 3-oxo-docosa-7,10,13,16-all-cis-tetraenoyl-coa ⇌ nicotinamide adenine dinucleotide phosphate + (3R,15Z)-3-hydroxytetracosenoyl-CoA(4-)  (endoplasmic reticulum)
   Genes: Hsd17b12

1034. Hydroxy-Acyl-CoA Dehydrogenase (n-C24:1CoA)
   (3R,15Z)-3-hydroxytetracosenoyl-CoA(4-) ⇌ h2o + trans,cis-2,15-tetracosadienoyl-coa  (endoplasmic reticulum)
   Genes: Hacd3 or Hacd2 or Hacd1 or Hacd4

1035. RE3236
   proton + nicotinamide adenine dinucleotide phosphate - reduced + trans,cis-2,15-tetracosadienoyl-coa ⇌ nicotinamide adenine dinucleotide phosphate + nervonyl coenzyme a  (endoplasmic reticulum)
   Genes: Tecr

1036. Long-Chain-Fatty-Acid Coenzyme A Ligase
   coenzyme a + nervonic acid + atp c10h12n5o13p3 ⇌ amp c10h12n5o7p + nervonyl coenzyme a + diphosphate  (endoplasmic reticulum)
   Genes: Acsl4 or Acsbg1 or Acsl3 or Acsbg2 or Slc27a2 or Acsl1 or Acsl6 or Acsl5

1037. Long-Chain-Fatty-Acid Coenzyme A Ligase
   coenzyme a + 13-docosenoate + atp c10h12n5o13p3 ⇌ amp c10h12n5o7p + Docosenoyl-CoA + diphosphate  (endoplasmic reticulum)
   Genes: Acsl4 or Acsbg1 or Acsl3 or Acsbg2 or Slc27a2 or Acsl1 or Acsl6 or Acsl5

1038. RE3226
   proton + Docosenoyl-CoA + malonyl-coa → co2 + coenzyme a + 3-oxo-cis-15-tetracosaenoyl-coa  (endoplasmic reticulum)
   Genes: Elovl1 or Elovl2 or Elovl3 or Elovl4 or Elovl5 or LOC100763438 or Elovl7

1039. RE3234
   proton + nicotinamide adenine dinucleotide phosphate - reduced + 3-oxo-cis-15-tetracosaenoyl-coa ⇌ nicotinamide adenine dinucleotide phosphate + 3(s)-hydroxy-cis-15-tetracosaenoyl-coa  (endoplasmic reticulum)

1040. Hydroxy-Acyl-CoA Dehydrogenase (n-C22:4CoA)
   3(s)-hydroxy-cis-15-tetracosaenoyl-coa ⇌ h2o + 2e,7z,10z,13z,16z-docosapentaenoyl-coa  (endoplasmic reticulum)
   Genes: Hacd3 or Hacd2 or Hacd1 or Hacd4

1041. RE3153R
   3(s)-hydroxy-docosa-7,10,13,16-all-cis-tetraenoyl-coa ⇌ h2o + 2e,7z,10z,13z,16z-docosapentaenoyl-coa  (endoplasmic reticulum)
   Genes: Ehhadh

1042. Trans-2,3-Enoyl-CoA Reductase (n-C22:4CoA)
   proton + nicotinamide adenine dinucleotide phosphate - reduced + 2e,7z,10z,13z,16z-docosapentaenoyl-coa ⇌ nicotinamide adenine dinucleotide phosphate + adrenyl coenzyme a  (endoplasmic reticulum)
   Genes: Tecr or Tecrl

1043. fatty-acyl-CoA elongase (n-C24:4CoA)
   proton + adrenyl coenzyme a + malonyl-coa → co2 + coenzyme a + 3-oxo-tetracosa-9,12,15,18-all-cis-tetraenoyl-coa  (endoplasmic reticulum)
   Genes: Elovl1 or Elovl7 or Elovl5 or Elovl4 or Elovl3 or Elovl2 or LOC100763438

1044. Hydroxysteroid 17-Beta Dehydrogenase 2 (n-C24:4CoA)
   proton + nicotinamide adenine dinucleotide phosphate - reduced + 3-oxo-tetracosa-9,12,15,18-all-cis-tetraenoyl-coa ⇌ nicotinamide adenine dinucleotide phosphate + 3(s)-hydroxy-tetracosa-12,15,18,21-all-cis-tetraenoyl-coa  (endoplasmic reticulum)

1045. Hydroxy-Acyl-CoA Dehydrogenase (n-C24:4CoA)
   3(s)-hydroxy-tetracosa-12,15,18,21-all-cis-tetraenoyl-coa ⇌ h2o + 2-trans-9,12,15,18-all-cis-tetracosapentaenoyl-coa  (endoplasmic reticulum)
   Genes: Ehhadh

1046. Trans-2,3-Enoyl-CoA Reductase (n-C24:4CoA)
   proton + nicotinamide adenine dinucleotide phosphate - reduced + 2-trans-9,12,15,18-all-cis-tetracosapentaenoyl-coa ⇌ nicotinamide adenine dinucleotide phosphate + tetracosatetraenoyl coenzyme a  (endoplasmic reticulum)
   Genes: Tecr or Tecrl

1047. fatty acyl-CoA desaturase (n-C24:4CoA -> n-C24:5CoA)
   o2 + 2 proton + tetracosatetraenoyl coenzyme a + 2 ferrocytochrome b5 → 2 h2o + tetracosapentaenoyl coenzyme a, n-6 + 2 ferricytochrome b5  (endoplasmic reticulum)
   Genes: Fads2 or Fads3

1048. Long-Chain-Fatty-Acid- Coenzyme A Ligase
   coenzyme a + 6z,9z,12z,15z,18z-tetracosapentaenoic acid + atp c10h12n5o13p3 ⇌ amp c10h12n5o7p + tetracosapentaenoyl coenzyme a, n-6 + diphosphate  (endoplasmic reticulum)
   Genes: Slc27a2 or Acsl4 or Acsl3 or Acsl1 or Acsl5 or Acsl6

1049. Long-Chain-Fatty-Acid Coenzyme A Ligase
   coenzyme a + 9z,12z,15z,18z-tetracosatetraenoic acid + atp c10h12n5o13p3 ⇌ amp c10h12n5o7p + tetracosatetraenoyl coenzyme a + diphosphate  (endoplasmic reticulum)
   Genes: Acsl4 or Acsbg1 or Acsl3 or Acsbg2 or Slc27a2 or Acsl1 or Acsl6 or Acsl5

1050. RE3175R
   proton + nicotinamide adenine dinucleotide phosphate - reduced + 3-oxo-tetracosa-12,15,18,21-all-cis-tetraenoyl-coa ⇌ nicotinamide adenine dinucleotide phosphate + 3(s)-hydroxy-tetracosa-12,15,18,21-all-cis-tetraenoyl-coa  (endoplasmic reticulum)
   Genes: Tecr

1051. RE3176
   3(s)-hydroxy-tetracosa-12,15,18,21-all-cis-tetraenoyl-coa ⇌ h2o + trans,cis,cis,cis,cis-2,12,15,18,21-tetracosapentaenoyl-coa  (endoplasmic reticulum)
   Genes: Ehhadh

1052. RE3173
   proton + nicotinamide adenine dinucleotide phosphate - reduced + trans,cis,cis,cis,cis-2,12,15,18,21-tetracosapentaenoyl-coa ⇌ nicotinamide adenine dinucleotide phosphate + all-cis-12,15,18,21-tetracosatetraenoyl-coa  (endoplasmic reticulum)
   Genes: Tecr

1053. Long-Chain-Fatty-Acid Coenzyme A Ligase
   coenzyme a + adrenic acid + atp c10h12n5o13p3 ⇌ amp c10h12n5o7p + adrenyl coenzyme a + diphosphate  (endoplasmic reticulum)
   Genes: Acsl4 or Acsbg1 or Acsl3 or Acsbg2 or Slc27a2 or Acsl1 or Acsl6 or Acsl5

1054. Long-Chain-Fatty-Acid Coenzyme A Ligase
   coenzyme a + 13z-eicosenoic acid + atp c10h12n5o13p3 ⇌ amp c10h12n5o7p + 13z-eicosenoyl coenzyme a + diphosphate  (endoplasmic reticulum)
   Genes: Acsl4 or Acsbg1 or Acsl3 or Acsbg2 or Slc27a2 or Acsl1 or Acsl6 or Acsl5

1055. Long-Chain-Fatty-Acid Coenzyme A Ligase
   coenzyme a + 9z-eicosenoic acid + atp c10h12n5o13p3 ⇌ amp c10h12n5o7p + 9z-eicosenoyl coenzyme a + diphosphate  (endoplasmic reticulum)
   Genes: Acsl4 or Acsbg1 or Acsl3 or Acsbg2 or Slc27a2 or Acsl1 or Acsl6 or Acsl5

1056. Long-Chain-Fatty-Acid Coenzyme A Ligase
   coenzyme a + 8z,11z-eicosadienoic acid + atp c10h12n5o13p3 ⇌ amp c10h12n5o7p + 8z,11z-eicosadienoyl coenzyme a + diphosphate  (endoplasmic reticulum)
   Genes: Acsl4 or Acsbg1 or Acsl3 or Acsbg2 or Slc27a2 or Acsl1 or Acsl6 or Acsl5

1057. Long-Chain-Fatty-Acid Coenzyme A Ligase
   coenzyme a + 5z,8z,11z-eicosatrienoic acid + atp c10h12n5o13p3 ⇌ proton + amp c10h12n5o7p + 5z,8z,11z-eicosatrienoyl coenzyme a + diphosphate  (endoplasmic reticulum)
   Genes: Acsl4 or Acsbg1 or Acsl3 or Acsbg2 or Slc27a2 or Acsl1 or Acsl6 or Acsl5

1058. Long-Chain-Fatty-Acid Coenzyme A Ligase
   coenzyme a + heneicosanoic acid + atp c10h12n5o13p3 ⇌ amp c10h12n5o7p + heneicosanoyl coenzyme a + diphosphate  (endoplasmic reticulum)
   Genes: Acsl4 or Acsbg1 or Acsl3 or Acsbg2 or Slc27a2 or Acsl1 or Acsl6 or Acsl5

1059. Long-Chain-Fatty-Acid Coenzyme A Ligase
   coenzyme a + 11z-docosenoic acid + atp c10h12n5o13p3 ⇌ amp c10h12n5o7p + 11z-docosenoyl coenzyme a + diphosphate  (endoplasmic reticulum)
   Genes: Acsl4 or Acsbg1 or Acsl3 or Acsbg2 or Slc27a2 or Acsl1 or Acsl6 or Acsl5

1060. Long-Chain-Fatty-Acid Coenzyme A Ligase
   coenzyme a + tricosanoic acid + atp c10h12n5o13p3 ⇌ amp c10h12n5o7p + tricosanoyl coenzyme a + diphosphate  (endoplasmic reticulum)
   Genes: Acsl4 or Acsbg1 or Acsl3 or Acsbg2 or Slc27a2 or Acsl1 or Acsl6 or Acsl5

1061. Long-Chain-Fatty-Acid Coenzyme A Ligase
   coenzyme a + 17z-hexacosenoic acid + atp c10h12n5o13p3 ⇌ amp c10h12n5o7p + 17z-hexacosenoyl coenzyme a + diphosphate  (endoplasmic reticulum)
   Genes: Acsl4 or Acsbg1 or Acsl3 or Acsbg2 or Slc27a2 or Acsl1 or Acsl6 or Acsl5

1062. Long-Chain-Fatty-Acid Coenzyme A Ligase
   coenzyme a + stearidonic acid c18:4, n-3 + atp c10h12n5o13p3 ⇌ amp c10h12n5o7p + stearidonyl coenzyme a + diphosphate  (endoplasmic reticulum)
   Genes: Acsl4 or Acsbg1 or Acsl3 or Acsbg2 or Slc27a2 or Acsl1 or Acsl6 or Acsl5

1063. fatty-acyl-CoA elongase (n-C20:4CoA)
   proton + stearidonyl coenzyme a + malonyl-coa → co2 + coenzyme a + 3-oxo-eicosa-8,11,14,17-all-cis-tetraenoyl-coa  (endoplasmic reticulum)
   Genes: Elovl5

1064. Hydroxysteroid 17-Beta Dehydrogenase 2 (n-C20:4CoA)
   proton + nicotinamide adenine dinucleotide phosphate - reduced + 3-oxo-eicosa-8,11,14,17-all-cis-tetraenoyl-coa ⇌ nicotinamide adenine dinucleotide phosphate + 3(s)-hydroxy-all-cis-8,11,14,17-eicosatetraenoyl-coa  (endoplasmic reticulum)
   Genes: Hsd17b12

1065. Hydroxy-Acyl-CoA Dehydrogenase (n-C20:4CoA)
   3(s)-hydroxy-all-cis-8,11,14,17-eicosatetraenoyl-coa ⇌ h2o + eicosa-2e,8z,11z,14z,17z-pentaenoyl-coa  (endoplasmic reticulum)
   Genes: Hacd3 or Hacd2 or Hacd1 or Hacd4

1066. RE3106R
   proton + nicotinamide adenine dinucleotide phosphate - reduced + eicosa-2e,8z,11z,14z,17z-pentaenoyl-coa ⇌ nicotinamide adenine dinucleotide phosphate + eicosatetranoyl coenzyme a  (endoplasmic reticulum)
   Genes: Tecr

1067. fatty acyl-CoA desaturase (n-C20:4CoA -> n-C20:5CoA)
   o2 + 2 proton + eicosatetranoyl coenzyme a + 2 ferrocytochrome b5 → 2 h2o + timnodonyl coenzyme a + 2 ferricytochrome b5  (endoplasmic reticulum)
   Genes: LOC100773095

1068. fatty-acyl-CoA elongase (n-C22:5CoA)
   proton + timnodonyl coenzyme a + malonyl-coa → co2 + coenzyme a + 3-oxo-docosa-7,10,13,16,19-all-cis-pentaenoyl-coa  (endoplasmic reticulum)
   Genes: Elovl5 or Elovl2

1069. Hydroxysteroid 17-Beta Dehydrogenase 2 (n-C22:5CoA)
   proton + nicotinamide adenine dinucleotide phosphate - reduced + 3-oxo-docosa-7,10,13,16,19-all-cis-pentaenoyl-coa ⇌ nicotinamide adenine dinucleotide phosphate + 3(s)-hydroxy-docosa-7,10,13,16,19-all-cis-pentaenoyl-coa  (endoplasmic reticulum)
   Genes: Hsd17b12

1070. Hydroxy-Acyl-CoA Dehydrogenase (n-C22:5CoA)
   3(s)-hydroxy-docosa-7,10,13,16,19-all-cis-pentaenoyl-coa ⇌ h2o + 2-trans-7,10,13,16,19-all-cis-docosahexaenoyl-coa  (endoplasmic reticulum)
   Genes: Hacd3 or Hacd2 or Hacd1 or Hacd4

1071. RE3119R
   proton + nicotinamide adenine dinucleotide phosphate - reduced + 2-trans-7,10,13,16,19-all-cis-docosahexaenoyl-coa ⇌ nicotinamide adenine dinucleotide phosphate + clupanodonyl coa  (endoplasmic reticulum)
   Genes: Tecr

1072. fatty-acyl-CoA elongase (n-C24:5CoA)
   proton + clupanodonyl coa + malonyl-coa → co2 + coenzyme a + 3-oxo-(9z,12z,15z,18z,21z)-tetracosapentaenoyl-coa  (endoplasmic reticulum)
   Genes: Elovl2

1073. Hydroxysteroid 17-Beta Dehydrogenase 2 (n-C24:5CoA)
   proton + nicotinamide adenine dinucleotide phosphate - reduced + 3-oxo-(9z,12z,15z,18z,21z)-tetracosapentaenoyl-coa ⇌ nicotinamide adenine dinucleotide phosphate + 3r-hydroxy-(9z,12z,15z,18z,21z)-tetracosapentaenoyl-coa  (endoplasmic reticulum)
   Genes: Hsd17b12

1074. Hydroxy-Acyl-CoA Dehydrogenase (n-C24:5CoA)
   3r-hydroxy-(9z,12z,15z,18z,21z)-tetracosapentaenoyl-coa ⇌ h2o + (2e,9z,12z,15z,18z,21z)-tetracosahexaenoyl-coa  (endoplasmic reticulum)
   Genes: Hacd3 or Hacd2 or Hacd1 or Hacd4

1075. Trans-2,3-Enoyl-CoA Reductase (n-C24:5CoA)
   proton + nicotinamide adenine dinucleotide phosphate - reduced + (2e,9z,12z,15z,18z,21z)-tetracosahexaenoyl-coa ⇌ nicotinamide adenine dinucleotide phosphate + tetracosapentaenoyl coenzyme a, n-3  (endoplasmic reticulum)
   Genes: Tecr or Tecrl

1076. fatty acyl-CoA desaturase (n-C24:5CoA -> n-C24:6CoA)
   o2 + 2 proton + tetracosapentaenoyl coenzyme a, n-3 + 2 ferrocytochrome b5 → 2 h2o + tetracosahexaenoyl coenzyme a + 2 ferricytochrome b5  (endoplasmic reticulum)
   Genes: Fads2 or Fads3

1077. Long-Chain-Fatty-Acid- Coenzyme A Ligase
   coenzyme a + 6z,9z,12z,15z,18z,21z-tetracosahexaenoic acid + atp c10h12n5o13p3 ⇌ amp c10h12n5o7p + tetracosahexaenoyl coenzyme a + diphosphate  (endoplasmic reticulum)
   Genes: Slc27a2 or Acsl4 or Acsl3 or Acsl1 or Acsl5 or Acsl6

1078. Long-Chain-Fatty-Acid Coenzyme A Ligase
   coenzyme a + 9z,12z,15z,18z,21z-tetracosapentaenoic acid + atp c10h12n5o13p3 ⇌ amp c10h12n5o7p + tetracosapentaenoyl coenzyme a, n-3 + diphosphate  (endoplasmic reticulum)
   Genes: Acsl4 or Acsbg1 or Acsl3 or Acsbg2 or Slc27a2 or Acsl1 or Acsl6 or Acsl5

1079. Long-Chain-Fatty-Acid Coenzyme A Ligase
   coenzyme a + docosapentaenoic acid + atp c10h12n5o13p3 ⇌ amp c10h12n5o7p + clupanodonyl coa + diphosphate  (endoplasmic reticulum)
   Genes: Acsl4 or Acsbg1 or Acsl3 or Acsbg2 or Slc27a2 or Acsl1 or Acsl6 or Acsl5

1080. Long-Chain-Fatty-Acid- Coenzyme A Ligase
   coenzyme a + 5,8,11,14,17-eicosapentenoic acid + atp c10h12n5o13p3 ⇌ amp c10h12n5o7p + timnodonyl coenzyme a + diphosphate  (endoplasmic reticulum)
   Genes: Acsl3

1081. Long-Chain-Fatty-Acid Coenzyme A Ligase
   coenzyme a + omega-3-arachidonic acid + atp c10h12n5o13p3 ⇌ amp c10h12n5o7p + eicosatetranoyl coenzyme a + diphosphate  (endoplasmic reticulum)
   Genes: Acsl4 or Acsbg1 or Acsl3 or Acsbg2 or Slc27a2 or Acsl1 or Acsl6 or Acsl5

1082. Long-Chain-Fatty-Acid Coenzyme A Ligase
   coenzyme a + cervonic acid, c22:6 n-3 + atp c10h12n5o13p3 ⇌ amp c10h12n5o7p + cervonyl coenzyme a + diphosphate  (endoplasmic reticulum)
   Genes: Acsl4 or Acsbg1 or Acsl3 or Acsbg2 or Slc27a2 or Acsl1 or Acsl6 or Acsl5

1083. Long-Chain-Fatty-Acid Coenzyme A Ligase
   coenzyme a + 11z,14z,17z-eicosatrienoic acid + atp c10h12n5o13p3 ⇌ amp c10h12n5o7p + 11z,14z,17z-eicosatrienoyl coenzyme a + diphosphate  (endoplasmic reticulum)
   Genes: Acsl4 or Acsbg1 or Acsl3 or Acsbg2 or Slc27a2 or Acsl1 or Acsl6 or Acsl5

1084. Long-Chain-Fatty-Acid Coenzyme A Ligase
   coenzyme a + 13z,16z,19z-docosatrienoic acid + atp c10h12n5o13p3 ⇌ amp c10h12n5o7p + 13z,16z,19z-docosatrienoyl coenzyme a + diphosphate  (endoplasmic reticulum)
   Genes: Acsl4 or Acsbg1 or Acsl3 or Acsbg2 or Slc27a2 or Acsl1 or Acsl6 or Acsl5

1085. Long-Chain-Fatty-Acid Coenzyme A Ligase
   coenzyme a + dihomo-gamma-linolenic acid (n-6) + atp c10h12n5o13p3 ⇌ amp c10h12n5o7p + dihomo-gamma-linolenyl coenzyme a + diphosphate  (endoplasmic reticulum)
   Genes: Acsl4 or Acsbg1 or Acsl3 or Acsbg2 or Slc27a2 or Acsl1 or Acsl6 or Acsl5

1086. fatty acyl-CoA desaturase (n-C20:3CoA -> n-C20:4CoA)
   o2 + 2 proton + dihomo-gamma-linolenyl coenzyme a + 2 ferrocytochrome b5 → 2 h2o + c20:4-coa + 2 ferricytochrome b5  (endoplasmic reticulum)
   Genes: LOC100773095

1087. fatty-acyl-CoA elongase (n-C22:4CoA)
   proton + c20:4-coa + malonyl-coa → co2 + coenzyme a + 3-oxo-cis-15-tetracosaenoyl-coa  (endoplasmic reticulum)
   Genes: Elovl5 or Elovl2

1088. RE3151R
   proton + c20:4-coa + malonyl-coa → co2 + coenzyme a + (7Z,10Z,13Z,16Z)-3-oxodocosatetraenoyl-CoA(4-)  (endoplasmic reticulum)
   Genes: Elovl1 or Elovl2 or Elovl3 or Elovl4 or Elovl5 or LOC100763438 or Elovl7

1089. RE3152R
   proton + nicotinamide adenine dinucleotide phosphate - reduced + (7Z,10Z,13Z,16Z)-3-oxodocosatetraenoyl-CoA(4-) ⇌ nicotinamide adenine dinucleotide phosphate + 3(s)-hydroxy-docosa-7,10,13,16-all-cis-tetraenoyl-coa  (endoplasmic reticulum)
   Genes: Tecr

1090. arachidonoyl-CoA:L-carnitine O-arachidonoyltransferase
   c20:4-coa + l-carnitine ⇌ coenzyme a + c20:4 carnitine  (endoplasmic reticulum)
   Genes: Cpt1a and Cpt2

1091. RE3104
   proton + nicotinamide adenine dinucleotide phosphate - reduced + (2E,8Z,11Z,14Z)-icosatetraenoyl-CoA(4-) ⇌ nicotinamide adenine dinucleotide phosphate + dihomo-gamma-linolenyl coenzyme a  (endoplasmic reticulum)
   Genes: Tecr

1092. RE3165R
   proton + dihomo-gamma-linolenyl coenzyme a + malonyl-coa → co2 + coenzyme a + 3-oxo-docosa-cis,cis,cis-10,13,16-trienoyl coenzyme a  (endoplasmic reticulum)
   Genes: Elovl1 or Elovl2 or Elovl3 or Elovl4 or Elovl5 or LOC100763438 or Elovl7

1093. RE3166R
   proton + nicotinamide adenine dinucleotide phosphate - reduced + 3-oxo-docosa-cis,cis,cis-10,13,16-trienoyl coenzyme a ⇌ nicotinamide adenine dinucleotide phosphate + 3(s)-hydroxy-10,13,16-all-cis-docosatrienoyl coenzyme a  (endoplasmic reticulum)
   Genes: Tecr

1094. RE3167R
   3(s)-hydroxy-10,13,16-all-cis-docosatrienoyl coenzyme a ⇌ h2o + trans,cis,cis,cis-2,10,13,16-docosatetraenoyl coenzyme a  (endoplasmic reticulum)
   Genes: Ehhadh

1095. RE3168R
   proton + nicotinamide adenine dinucleotide phosphate - reduced + trans,cis,cis,cis-2,10,13,16-docosatetraenoyl coenzyme a ⇌ nicotinamide adenine dinucleotide phosphate + 10z,13z,16z-docosatrienoyl coenzyme a  (endoplasmic reticulum)
   Genes: Tecr

1096. Long-Chain-Fatty-Acid Coenzyme A Ligase
   coenzyme a + (4z,7z,10z,13z,16z)-docosa-4,7,10,13,16-pentaenoic acid + atp c10h12n5o13p3 ⇌ amp c10h12n5o7p + docosa-4,7,10,13,16-pentaenoyl coenzyme a + diphosphate  (endoplasmic reticulum)
   Genes: Acsl4 or Acsbg1 or Acsl3 or Acsbg2 or Slc27a2 or Acsl1 or Acsl6 or Acsl5

1097. Long-Chain-Fatty-Acid Coenzyme A Ligase
   coenzyme a + 11z,14z-eicosadienoic acid + atp c10h12n5o13p3 ⇌ amp c10h12n5o7p + (11z,14z)-icosadienoyl coenzyme a + diphosphate  (endoplasmic reticulum)
   Genes: Acsl4 or Acsbg1 or Acsl3 or Acsbg2 or Slc27a2 or Acsl1 or Acsl6 or Acsl5

1098. Long-Chain-Fatty-Acid Coenzyme A Ligase
   coenzyme a + 13z,16z-docosadienoic acid + atp c10h12n5o13p3 ⇌ amp c10h12n5o7p + 13z,16z-docosadienoyl coenzyme a + diphosphate  (endoplasmic reticulum)
   Genes: Acsl4 or Acsbg1 or Acsl3 or Acsbg2 or Slc27a2 or Acsl1 or Acsl6 or Acsl5

1099. Acyl Coenzyme A Oxidase
   o2 + hexacosanoyl coa n c260coa c47h82n7o17p3s → hydrogen peroxide + (2e)-hexacosenoyl coenzyme a  (peroxisome)
   Genes: Acox3 or Acox1

1100. Enoyl Coenzyme A Hydratase
   h2o + (2e)-hexacosenoyl coenzyme a → 3-hydroxyhexacosanoyl coenzyme a  (peroxisome)
   Genes: Ehhadh

1101. 3-Hydroxyacyl Coenzyme A Dehydrogenase
   nicotinamide adenine dinucleotide + 3-hydroxyhexacosanoyl coenzyme a → proton + nicotinamide adenine dinucleotide - reduced + 3 oxohexacosyl coa c47h80n7o18p3s  (peroxisome)
   Genes: Ehhadh or Hsd17b4

1102. acetyl-CoA acyltransferase (tetracosanoyl-CoA), peroxisomal
   coenzyme a + 3 oxohexacosyl coa c47h80n7o18p3s → acetyl-coa + Lignoceroyl coenzyme A  (peroxisome)
   Genes: LOC100754813 or LOC100753943

1103. Medium-Chain Acyl Coenzyme A Dehydrogenase
   flavin adenine dinucleotide oxidized + docosanoyl coenzyme a → flavin adenine dinucleotide reduced + (2e)-docosenoyl coenzyme a  (mitochondrion)
   Genes: Acadvl or Acadl or Acadm or Acad9

1104. Enoyl Coenzyme A Hydratase
   h2o + (2e)-docosenoyl coenzyme a → 3-hydroxydocosanoyl coenzyme a  (mitochondrion)
   Genes: Hadha or Echs1

1105. 3-Hydroxyacyl Coenzyme A Dehydrogenase
   nicotinamide adenine dinucleotide + 3-hydroxydocosanoyl coenzyme a → proton + nicotinamide adenine dinucleotide - reduced + 3-oxodocosanoyl coenzyme a  (mitochondrion)
   Genes: Hsd17b10 or Hadha or Hadh

1106. Acetyl Coenzyme A C-Acyltransferase
   coenzyme a + 3-oxodocosanoyl coenzyme a → acetyl-coa + arachidyl coenzyme a  (mitochondrion)
   Genes: Hadha or Hadhb or Acaa2

1107. Medium-Chain Acyl Coenzyme A Dehydrogenase
   flavin adenine dinucleotide oxidized + heneicosanoyl coenzyme a → flavin adenine dinucleotide reduced + (2e)-heneicosenoyl coenzyme a  (mitochondrion)
   Genes: Acadvl or Acadl or Acadm or Acad9

1108. Enoyl Coenzyme A Hydratase
   h2o + (2e)-heneicosenoyl coenzyme a → 3-hydroxyheneicosanoyl coenzyme a  (mitochondrion)
   Genes: Hadha or Echs1

1109. 3-Hydroxyacyl Coenzyme A Dehydrogenase
   nicotinamide adenine dinucleotide + 3-hydroxyheneicosanoyl coenzyme a → proton + nicotinamide adenine dinucleotide - reduced + 3-oxoheneicosanoyl coenzyme a  (mitochondrion)
   Genes: Hsd17b10 or Hadha or Hadh

1110. Acetyl Coenzyme A C-Acyltransferase
   coenzyme a + 3-oxoheneicosanoyl coenzyme a → acetyl-coa + nonadecanoyl coenzyme a  (mitochondrion)
   Genes: Hadha or Hadhb or Acaa2

1111. Medium-Chain Acyl Coenzyme A Dehydrogenase
   flavin adenine dinucleotide oxidized + nonadecanoyl coenzyme a → flavin adenine dinucleotide reduced + (2e)-nonadecenoyl coenzyme a  (mitochondrion)
   Genes: Acadvl or Acadl or Acadm or Acad9

1112. Enoyl Coenzyme A Hydratase
   h2o + (2e)-nonadecenoyl coenzyme a → 3-hydroxynonadecanoyl coenzyme a  (mitochondrion)
   Genes: Hadha or Echs1

1113. 3-Hydroxyacyl Coenzyme A Dehydrogenase
   nicotinamide adenine dinucleotide + 3-hydroxynonadecanoyl coenzyme a → proton + nicotinamide adenine dinucleotide - reduced + 3-oxononadecanoyl coenzyme a  (mitochondrion)
   Genes: Hsd17b10 or Hadha or Hadh

1114. Acetyl Coenzyme A C-Acyltransferase
   coenzyme a + 3-oxononadecanoyl coenzyme a → acetyl-coa + heptadecanoyl coa  (mitochondrion)
   Genes: Hadha or Hadhb or Acaa2

1115. Medium-Chain Acyl Coenzyme A Dehydrogenase
   flavin adenine dinucleotide oxidized + Docosenoyl-CoA → flavin adenine dinucleotide reduced + trans,cis-2,13-docosadienoyl coenzyme a  (mitochondrion)
   Genes: Acadvl or Acadl or Acadm or Acad9

1116. Enoyl Coenzyme A Hydratase
   h2o + trans,cis-2,13-docosadienoyl coenzyme a → 3(s)-hydroxy-13cis-docosenoyl coenzyme a  (mitochondrion)
   Genes: Hadha or Echs1

1117. 3-Hydroxyacyl Coenzyme A Dehydrogenase
   nicotinamide adenine dinucleotide + 3(s)-hydroxy-13cis-docosenoyl coenzyme a → proton + nicotinamide adenine dinucleotide - reduced + 3-oxo-13cis-docosenoyl-coa  (mitochondrion)
   Genes: Hsd17b10 or Hadha or Hadh

1118. Acetyl Coenzyme A C-Acyltransferase
   coenzyme a + 3-oxo-13cis-docosenoyl-coa → acetyl-coa + 11z-eicosenoyl coenzyme a  (mitochondrion)
   Genes: Hadha or Hadhb or Acaa2

1119. Medium-Chain Acyl Coenzyme A Dehydrogenase
   flavin adenine dinucleotide oxidized + 11z-eicosenoyl coenzyme a → flavin adenine dinucleotide reduced + trans,cis-2,11-eicosadienoyl coenzyme a  (mitochondrion)
   Genes: Acadvl or Acadl or Acadm or Acad9

1120. Enoyl Coenzyme A Hydratase
   h2o + trans,cis-2,11-eicosadienoyl coenzyme a → 3(s)-hydroxy-11-cis-eicosenoyl coenzyme a  (mitochondrion)
   Genes: Hadha or Echs1

1121. 3-Hydroxyacyl Coenzyme A Dehydrogenase
   nicotinamide adenine dinucleotide + 3(s)-hydroxy-11-cis-eicosenoyl coenzyme a → proton + nicotinamide adenine dinucleotide - reduced + (11Z)-3-oxoicosa-11-enoyl-CoA  (mitochondrion)
   Genes: Hsd17b10 or Hadha or Hadh

1122. Acetyl Coenzyme A C-Acyltransferase
   coenzyme a + (11Z)-3-oxoicosa-11-enoyl-CoA → acetyl-coa + octadecenoyl-coa (n-c18:1coa)  (mitochondrion)
   Genes: Hadha or Hadhb or Acaa2

1123. Medium-Chain Acyl Coenzyme A Dehydrogenase
   flavin adenine dinucleotide oxidized + 13z-eicosenoyl coenzyme a → flavin adenine dinucleotide reduced + trans,cis-2,13-eicosadienoyl coenzyme a  (mitochondrion)
   Genes: Acadvl or Acadl or Acadm or Acad9

1124. Enoyl Coenzyme A Hydratase
   h2o + trans,cis-2,13-eicosadienoyl coenzyme a → 3(s)-hydroxy-13-cis-eicosenoyl coenzyme a  (mitochondrion)
   Genes: Hadha or Echs1

1125. 3-Hydroxyacyl Coenzyme A Dehydrogenase
   nicotinamide adenine dinucleotide + 3(s)-hydroxy-13-cis-eicosenoyl coenzyme a → proton + nicotinamide adenine dinucleotide - reduced + (13Z)-3-oxoicosenoyl-CoA(4-)  (mitochondrion)
   Genes: Hsd17b10 or Hadha or Hadh

1126. Acetyl Coenzyme A C-Acyltransferase
   coenzyme a + (13Z)-3-oxoicosenoyl-CoA(4-) → acetyl-coa + cis-vaccenoyl CoA  (mitochondrion)
   Genes: Hadha or Hadhb or Acaa2

1127. Acyl Coenzyme A Oxidase
   o2 + 17z-hexacosenoyl coenzyme a → hydrogen peroxide + trans,cis-2,17-hexacosadienoyl coenzyme a  (peroxisome)
   Genes: Acox3 or Acox1

1128. Enoyl Coenzyme A Hydratase
   h2o + trans,cis-2,17-hexacosadienoyl coenzyme a → 3(s)-hydroxy-hexacosenoyl coenzyme a  (peroxisome)
   Genes: Ehhadh

Subsystem: FATTY ACID METABOLISM